One subsystem of blankName (saracardoso/Metabolic_Models), a genome-scale metabolic model of Homo sapiens: 3 reactions and 1 gene.

1. Pyrophasphatase (Dephospho Coenzyme A, Extracellular)
   H2O + dephospho-CoA → AMP + 2 H+ + phosphopantetheine  (extracellular)
   MetaNetX MNXR97763 Closed in the default model.

2. Phosphatase, Extracellular
   H2O + phosphopantetheine → Pi + pantetheine  (extracellular)
   MetaNetX MNXR102343 Closed in the default model.

3. Phosphopantothenate-Cysteine Ligase, EC 3.1.3.4
   ATP + cysteine + D-4-phosphopantothenate → (R)-4-phosphopantothenoyl-cysteine + AMP + H+ + PPi  (cytosol)
   Genes: PPCS
   MetaNetX MNXR103120

Subsystem: CoA synthesis